Glycolysis/gluconeogenesis in Eubacterium biforme DSM 3989
Subsystem of AGORA 1.03 Eubacterium biforme DSM 3989, a genome-scale metabolic model of Eubacterium biforme DSM 3989. It holds 29 reactions and 24 genes.

1. 6-phospho-beta-glucosidase, EC 3.2.1.86
   H2O + Salicin 6-phosphate -> 2-(Hydroxymethyl)phenol + D-Glucose 6-phosphate  (cytosol)
   Genes: 518637.5.peg.1054

2. alpha-D-Glucose 6-phosphate ketol-isomerase, EC 5.1.3.15, 5.3.1.9
   D-Glucose 6-phosphate <-> beta-D-glucose 6-phosphate  (cytosol)
   Genes: 518637.5.peg.1107

3. beta-D-Glucose 6-phosphate ketol-isomerase, EC 5.3.1.9
   beta-D-glucose 6-phosphate <-> D-Fructose 6-phosphate  (cytosol)
   Genes: 518637.5.peg.1107

4. Phosphofructokinase, EC 2.7.1.11
   ATP + D-Fructose 6-phosphate -> ADP + D-Fructose 1,6-bisphosphate + H+  (cytosol)
   Genes: 518637.5.peg.851

5. Fructose-Bisphosphate Aldolase, EC 4.1.2.13
   D-Fructose 1,6-bisphosphate <-> Dihydroxyacetone phosphate + Glyceraldehyde 3-phosphate  (cytosol)
   Genes: 518637.5.peg.783

6. Triose-Phosphate Isomerase, EC 5.3.1.1
   Dihydroxyacetone phosphate <-> Glyceraldehyde 3-phosphate  (cytosol)
   Genes: 518637.5.peg.359

7. Glyceraldehyde-3-Phosphate Dehydrogenase, EC 1.2.1.12, 1.2.1.59
   Glyceraldehyde 3-phosphate + NAD+ + phosphate <-> 3-Phospho-D-glyceroyl phosphate + H+ + NADH  (cytosol)
   Genes: 518637.5.peg.2041

8. Phosphoglycerate Kinase, EC 2.7.2.3
   3-Phospho-D-glycerate + ATP <-> 3-Phospho-D-glyceroyl phosphate + ADP  (cytosol)
   Genes: 518637.5.peg.360

9. Pyrophosphate--fructose 6-phosphate 1-phosphotransferase, beta subunit (EC 2.7.1.90)
   D-Fructose 6-phosphate + Diphosphate -> D-Fructose 1,6-bisphosphate + H+ + phosphate  (cytosol)
   Genes: 518637.5.peg.1796

10. Glucose-6-Phosphate Isomerase, EC 5.3.1.9
   D-Glucose 6-phosphate <-> D-Fructose 6-phosphate  (cytosol)
   Genes: 518637.5.peg.1107 or 518637.5.peg.911

11. phosphoglucomutase
   beta D-Glucose 1-phosphate <-> beta-D-glucose 6-phosphate  (cytosol)
   Genes: 518637.5.peg.1825

12. Phosphoglucomutase, EC 5.4.2.2, 5.4.2.5, 5.4.2.8
   D-Glucose 1-phosphate <-> D-Glucose 6-phosphate  (cytosol)

13. Salicin 6 phosphate glucohydrolase
   H2O + Salicin 6-phosphate -> 2-(Hydroxymethyl)phenol + beta-D-glucose 6-phosphate  (cytosol)
   Genes: 518637.5.peg.1054

14. Arbutin 6-phosphate glucohydrolase, EC 3.2.1.86
   Arbutin 6-phosphate + H2O -> D-Glucose 6-phosphate + Hydroquinone  (cytosol)
   Genes: 518637.5.peg.1054

15. Arbutin 6-phosphate glucohydrolase
   Arbutin 6-phosphate + H2O -> beta-D-glucose 6-phosphate + Hydroquinone  (cytosol)
   Genes: 518637.5.peg.1054

16. alcohol dehydrogenase (ethanol), EC 1.1.1.1, 1.1.1.71
   ethanol + NAD+ <-> acetaldehyde + H+ + NADH  (cytosol)
   Genes: 518637.5.peg.2243

17. Aldehyde Dehydrogenase (Acetaldehyde, NAD), EC 1.2.1.3, 1.2.1.5
   acetaldehyde + H2O + NAD+ -> acetate + 2 H+ + NADH  (cytosol)
   Genes: 518637.5.peg.2244

18. 6-phospho-beta-glucosidase
   6-Phospho-beta-D-glucosyl-(1,4)-D-glucose + H2O -> D-Glucose 6-phosphate + D-glucose  (cytosol)
   Genes: 518637.5.peg.1054

19. aldose 1-epimerase (glucose), reversible
   beta D-glucose <-> D-glucose  (cytosol)
   Genes: 518637.5.peg.1823

20. Hexokinase (D-Glucose:ATP), EC 2.7.1.1, 2.7.1.2
   ATP + D-glucose -> ADP + D-Glucose 6-phosphate + H+  (cytosol)
   Genes: 518637.5.peg.979

21. Enolase, EC 4.2.1.11
   D-Glycerate 2-phosphate <-> H2O + Phosphoenolpyruvate  (cytosol)
   Genes: 518637.5.peg.1876

22. Pyruvate Kinase, EC 2.7.1.40
   ADP + H+ + Phosphoenolpyruvate -> ATP + pyruvate  (cytosol)
   Genes: 518637.5.peg.850

23. L-Lactate Dehydrogenase, EC 1.1.1.27
   (S)-lactate + NAD+ <-> H+ + NADH + pyruvate  (cytosol)
   Genes: 518637.5.peg.1452 or 518637.5.peg.39 or 518637.5.peg.736

24. Pyruvate,phosphate dikinase., EC 2.7.9.1
   ATP + phosphate + pyruvate -> AMP + H+ + Phosphoenolpyruvate + Diphosphate  (cytosol)
   Genes: 518637.5.peg.1063

25. fructose-1-phosphate kinase, EC 2.7.1.56
   ATP + D-Fructose 1-phosphate -> ADP + D-Fructose 1,6-bisphosphate + H+  (cytosol)
   Genes: 518637.5.peg.2261

26. glucose-1-phosphate adenylyltransferase, EC 2.7.7.27
   ATP + D-Glucose 1-phosphate + H+ -> ADP alpha-D-glucoside(2-) + Diphosphate  (cytosol)
   Genes: 518637.5.peg.2033 and 518637.5.peg.2034

27. ATPD-glucose 6-phosphotransferase
   ATP + beta D-glucose -> ADP + beta-D-glucose 6-phosphate + H+  (cytosol)
   Genes: 518637.5.peg.979

28. Phosphofructokinase, EC 2.7.1.11, 2.7.1.144, 2.7.1.56
   ATP + D-Tagatose 6-phosphate -> ADP + H+ + D-Tagatose 1,6-biphosphate  (cytosol)
   Genes: 518637.5.peg.2261 or 518637.5.peg.851

29. Phosphoglycerate Mutase, EC 5.4.2.1, 5.4.2.11, 5.4.2.12
   D-Glycerate 2-phosphate <-> 3-Phospho-D-glycerate  (cytosol)
   Genes: 518637.5.peg.1867

Genes: 518637.5.peg.1054, 518637.5.peg.2243, 518637.5.peg.2244, 518637.5.peg.1876, 518637.5.peg.783, 518637.5.peg.2261, 518637.5.peg.1107, 518637.5.peg.1823, 518637.5.peg.2041, 518637.5.peg.2033, 518637.5.peg.2034, 518637.5.peg.979, 518637.5.peg.1452, 518637.5.peg.39, 518637.5.peg.736, 518637.5.peg.851, 518637.5.peg.1796, 518637.5.peg.911, 518637.5.peg.360, 518637.5.peg.1867, 518637.5.peg.1825, 518637.5.peg.1063, 518637.5.peg.850, 518637.5.peg.359